Lactobacillus plantarum strain C410L1 (Tjmoutinho/Lactobacillus): Glycine, serine and threonine metabolism
Organism: Lactiplantibacillus plantarum
21 reactions and 28 genes.
The model file names no subsystems; reactions are grouped by the subsystem or pathway that their identifiers have in BiGG, VMH, KEGG or MetaCyc, so a group may be only a fragment of its pathway.

- ATP + L-Aspartate <-> ADP + 4-Phospho-L-aspartate in the cytosol. ATP:L-aspartate 4-phosphotransferase (EC 2.7.2.4), encoded by (1590_._310_._peg_._1696 or 1590_._310_._peg_._519) or 1590_._310_._peg_._2048.
- NADPH + H+ + 4-Phospho-L-aspartate -> NADP + Phosphate + L-Aspartate4-semialdehyde in the cytosol. L-Aspartate-4-semialdehyde:NADP+ oxidoreductase (phosphorylating) (EC 1.2.1.11), encoded by 1590_._310_._peg_._297 or 1590_._310_._peg_._297.
- NAD + L-Homoserine <-> NADH + H+ + L-Aspartate4-semialdehyde in the cytosol. L-Homoserine:NAD+ oxidoreductase (EC 1.1.1.3), encoded by (1590_._310_._peg_._2010 or 1590_._310_._peg_._326) or (1590_._310_._peg_._2010 or 1590_._310_._peg_._326).
- NADP + L-Homoserine <-> NADPH + H+ + L-Aspartate4-semialdehyde in the cytosol. L-Homoserine:NADP+ oxidoreductase (EC 1.1.1.3), encoded by (1590_._310_._peg_._2010 or 1590_._310_._peg_._326) or (1590_._310_._peg_._2010 or 1590_._310_._peg_._326).
- ATP + Glycerate <-> ADP + H+ + 3-Phosphoglycerate in the cytosol. ATP:(R)-glycerate 3-phosphotransferase (EC 2.7.1.31), encoded by 1590_._310_._peg_._2765.
- NAD + 3-Phosphoglycerate <-> NADH + H+ + 3-Phosphonooxypyruvate in the cytosol. 3-Phospho-D-glycerate:NAD+ 2-oxidoreductase (EC 1.1.1.95), encoded by 1590_._310_._peg_._124 or 1590_._310_._peg_._2297.
- 2-Oxoglutarate + phosphoserine <-> L-Glutamate + 3-Phosphonooxypyruvate in the cytosol. 3-Phosphoserine:2-oxoglutarate aminotransferase (EC 2.6.1.52), encoded by 1590_._310_._peg_._2296.
- NADP + Glycerate <-> NADPH + H+ + Hydroxypyruvate in the cytosol. D-Glycerate:NADP+ 2-oxidoreductase (EC 1.1.1.79, 1.1.1.81), encoded by 1590_._310_._peg_._1882 or 1590_._310_._peg_._1882.
- NAD + Glycerate <-> NADH + H+ + Hydroxypyruvate in the cytosol. D-Glycerate:NAD+ 2-oxidoreductase (EC 1.1.1.26, 1.1.1.29, 1.1.1.81), encoded by 1590_._310_._peg_._1882 or 1590_._310_._peg_._1882 or 1590_._310_._peg_._1882.
- ATP + L-Homoserine <-> ADP + H+ + O-Phospho-L-homoserine in the cytosol. ATP:L-homoserine O-phosphotransferase (EC 2.7.1.39), encoded by 1590_._310_._peg_._2009.
- H2O + O-Phospho-L-homoserine -> Phosphate + L-Threonine in the cytosol. O-phospho-L-homoserine phosphate-lyase (adding water;L-threonine-forming) (EC 4.2.3.1, 4.2.99.2), encoded by 1590_._310_._peg_._151.
- Glycine + L-Arginine <-> Ornithine + Glycocyamine in the cytosol. L-Arginine:glycine amidinotransferase (EC 2.1.4.1), encoded by 1590_._310_._peg_._2553.
- NADP + Choline <-> NADPH + H+ + Betaine aldehyde in the cytosol. rxn12191 (EC 1.1.1.-, 1.1.1.1), encoded by 1590_._310_._peg_._1085 or 1590_._310_._peg_._2185 or 1590_._310_._peg_._2500 or 1590_._310_._peg_._2971 or 1590_._310_._peg_._55.
- NAD + Choline <-> NADH + H+ + Betaine aldehyde in the cytosol. choline dehydrogenase (EC 1.1.1.1), encoded by 1590_._310_._peg_._1085 or 1590_._310_._peg_._2185 or 1590_._310_._peg_._2500 or 1590_._310_._peg_._2971 or 1590_._310_._peg_._55.
- H2O + Cystathionine -> NH3 + L-Cysteine + 2-Oxobutyrate in the cytosol. L-cystathionine cysteine-lyase (deaminating; 2-oxobutanoate-forming) (EC 4.4.1.1), encoded by 1590_._310_._peg_._2255.
- L-Serine + H+ + H2S <-> H2O + L-Cysteine in the cytosol. L-serine hydro-lyase (adding hydrogen sulfide, L-cysteine-forming) (EC 4.2.1.22), encoded by 1590_._310_._peg_._2254.
- D-Serine -> NH3 + Pyruvate in the cytosol. D-serine ammonia-lyase (EC 4.3.1.18), encoded by 1590_._310_._peg_._136.
- L-Serine -> NH3 + Pyruvate in the cytosol. L-serine ammonia-lyase (EC 4.2.1.13, 4.3.1.17, 4.3.1.19), encoded by 1590_._310_._peg_._2074 and 1590_._310_._peg_._2075.
- H2O + Glycine + 5-10-Methylenetetrahydrofolate <-> L-Serine + Tetrahydrofolate in the cytosol. 5,10-Methylenetetrahydrofolate:glycine hydroxymethyltransferase (EC 2.1.2.1), encoded by 1590_._310_._peg_._462.
- L-Serine + Indoleglycerol phosphate -> H2O + L-Tryptophan + Glyceraldehyde3-phosphate in the cytosol. L-serine hydro-lyase [adding 1-C-(indol-3-yl)glycerol 3-phosphate; L-tryptophan and glyceraldehyde-3-phosphate-forming] (EC 4.2.1.20), encoded by 1590_._310_._peg_._1091 and 1590_._310_._peg_._1092.
- Tetrahydrofolate + S-Aminomethyldihydrolipoylprotein -> NH3 + 5-10-Methylenetetrahydrofolate + Dihydrolipolprotein in the cytosol. S-aminomethyldihydrolipoylprotein:(6S)-tetrahydrofolate aminomethyltransferase (ammonia-forming) (EC 2.1.2.10), encoded by 1590_._310_._peg_._186.